204.182 (emmamglass/ProbioticsAndWomensHealth): Propanoate metabolism
Organism: Campylobacter showae
6 reactions and 6 genes.
The model file names no subsystems; reactions are grouped by the subsystem or pathway that their identifiers have in BiGG, VMH, KEGG or MetaCyc, so a group may be only a fragment of its pathway.
The model names genes by KEGG entries, such as crx:CRECT_2399. These are probably homologs, not this organism's own genes.

1. R02528 (rxn26078_c), EC 1.1.1.-
   2-Oxopropanal + NADPH + H+ <=> Acetol + NADP  (cytosol)
   Genes: crx:CRECT_2399

2. ATP:propanoate phosphotransferase (rxn28091_c), EC 2.7.2.1, 2.7.2.15
   Propionate + ATP <=> Propionyl phosphate + ADP  (cytosol)
   Genes: crx:CRECT_1158

3. PTAALT-RXN (rxn28107_c), EC 2.3.1.-, 2.3.1.222, 2.3.1.8
   Phosphate + Propionyl-CoA <=> CoA + Propionyl phosphate  (cytosol)
   Genes: crx:CRECT_1157

4. 2-Methylisocitrate Dehydratase (rxn33789_c), EC 4.2.1.99
   cis-2-Methylaconitate + H2O <=> Methylisocitrate  (cytosol)
   Genes: crx:CRECT_1257

5. 1-Aminocyclopropane-1-Carboxylate Deaminase (rxn33042_c), EC 3.5.99.7, 4.1.99.4-
   1-Aminocyclopropane-1-carboxylate + H2O <=> NH3 + 2-Oxobutyrate  (cytosol)
   Genes: crx:CRECT_0941

6. 2-oxobutanoate:ferredoxin 2-oxidoreductase (CoA-propanoylating) (rxn14178_c), EC 1.2.7.1, 1.2.7.2
   CoA + 2-Oxobutyrate + 2 Oxidizedferredoxin <=> Propionyl-CoA + CO2 + H+ + 2 Reducedferredoxin  (cytosol)
   Genes: nam:NAMH_0241